allOutput (diCenzo-GC/S_meliloti_pSymA_swapping), a genome-scale metabolic model of an organism or community that the file does not name: subsystems with one or two reactions
The model file names no subsystems; reactions are grouped by the subsystem or pathway that their identifiers have in BiGG, VMH, KEGG or MetaCyc, so a group may be only a fragment of its pathway.

(aminomethyl)phosphonate degradation
1. Pyrophosphate phosphohydrolase (rxn00001_c0), EC 3.6.1.1
   H2O + PPi → 2 H+ + 2 Phosphate  (cytosol)
   Genes: smc03239 or (smc03239)
2. pyrophosphate-energized proton pump (rxn00001a), EC 3.6.1.1
   H2O [cytosol] + PPi [cytosol] → H+ [extracellular space] + H+ [cytosol] + 2 Phosphate [cytosol]
   Genes: smc01780 or smc01780

Butanoate metabolism
1. Malate NAD oxidoreductase decarboxylating (rxn00160_c0), EC 1.1.1.83
   NAD + D-Malate → NADH + CO2 + Pyruvate  (cytosol)
   Genes: Annotation_Ak83.CDS.8796 and Annotation_Ak83.CDS.8796
2. Acetoacetate:CoA ligase (AMP-forming) (rxn00988_c0), EC 6.2.1.16
   CoA + H+ + ATP + Acetoacetate → PPi + AMP + Acetoacetyl-CoA  (cytosol)
   Genes: ((smc00774) or ((smc00592 or smc02162 or smc00965 or smc00261))) or (((smc00774) or ((smc00592 or smc02162 or smc00965 or smc00261))) or ((Annotation_Ak83.CDS.7894) or ((Annotation_Ak83.CDS.10657 or Annotation_Ak83.CDS.9022) and unknown gene)))

Taurine and hypotaurine metabolism
1. Acetyl-CoA:orthophosphate acetyltransferase (rxn00173_c0), EC 2.3.1.8
   H+ + Phosphate + Acetyl-CoA ⇌ CoA + Acetylphosphate  (cytosol)
   Genes: Annotation_Ak83.CDS.10217
2. ATP:acetate phosphotransferase (rxn00225_c0), EC 2.7.2.1, 2.7.2.15
   H+ + ATP + Acetate ⇌ ADP + Acetylphosphate  (cytosol)
   Genes: Annotation_Ak83.CDS.10333

superoxide radicals degradation
1. Superoxide:superoxide oxidoreductase (rxn00206_c0), EC 1.15.1.1
   2 O2- → H2O2 + O2  (cytosol)
   Genes: (smc00043 or smc02597) or ((smc00043 or smc02597))

Phosphonate and phosphinate metabolism
1. Phosphonoacetate phosphonohydrolase (rxn00228), EC 3.11.1.2
   H2O + Fosfonet ⇌ Phosphate + Acetate  (cytosol)
   Genes: Annotation_Ak83.CDS.10211
2. (2-Aminoethyl)phosphonate:pyruvate aminotransferase (rxn02900_c0), EC 2.6.1.37
   Pyruvate + Ciliatine ⇌ L-Alanine + Phosphonoacetaldehyde  (cytosol)
   Genes: Annotation_Ak83.CDS.10212

Carbon fixation pathways in prokaryotes
1. Succinate:(acceptor) oxidoreductase (rxn00288_c0), EC 1.3.99.1
   FADH2 + Fumarate ⇌ FAD + Succinate  (cytosol)
   Genes: (smc02466 and smc02465 and smc02464 and smc02463) or ((smc02466 and smc02465 and smc02464 and smc02463))

superpathway of chorismate metabolism
1. GTP 7,8-8,9-dihydrolase (rxn00299_c0), EC 3.5.4.16
   H2O + GTP → H+ + Formate + 7,8-Dihydroneopterin 3'-triphosphate  (cytosol)
   Genes: smc01005 or (smc01005)
2. 1,4-dihydroxy-2-naphthoate octaprenyltransferase (rxn08333_c0), EC 2.5.1.74
   H+ + 1-4-Dihydroxy-2-naphthoate + Farnesylfarnesylgeraniol → PPi + CO2 + 2-Demethylmenaquinol 8  (cytosol)
   Genes: unknown gene

Cyanoamino acid metabolism
1. Formamide amidohydrolase (rxn00374), EC 3.5.1.49
   H2O + Formamide ⇌ NH3 + Formate  (cytosol)
   Genes: smc04290 or smc04290
2. (5-Glutamyl)-peptide:amino-acid 5-glutamyltransferase (rxn02791_c0), EC 2.3.2.2
   L-Glutamate + L-3-Cyanoalanine ⇌ H2O + gamma-Glutamyl-beta-cyanoalanine  (cytosol)
   Genes: Annotation_Ak83.CDS.9723

Tryptophan metabolism
1. L-Tryptophan decarboxy-lyase (rxn00484_c0), EC 4.1.1.105, 4.1.1.28
   H+ + L-Tryptophan → CO2 + Tryptamine  (cytosol)
   Genes: Annotation_Ak83.CDS.9964
2. Indole-3-acetamide amidohydrolase (rxn02222_c0), EC 3.5.1.4
   H2O + Indole-3-acetamide → NH3 + Indoleacetate  (cytosol)
   Genes: Annotation_Ak83.CDS.8524

Dioxin degradation
1. salicylate,NADH:oxygen oxidoreductase (1-hydroxylating, (rxn00589_c0), EC 1.14.13.1
   NADH + 2 H+ + O2 + SALC → NAD + H2O + CO2 + Catechol  (cytosol)
   Genes: smc02116 or (smc02116)

pentose phosphate pathway (oxidative branch) I
1. D-Glucose-6-phosphate:NADP+ 1-oxoreductase (rxn00604_c0), EC 1.1.1.363, 1.1.1.49
   NADP + D-glucose-6-phosphate ⇌ NADPH + H+ + 6-phospho-D-glucono-1-5-lactone  (cytosol)
   Genes: smc03070 or (smc03070)

trehalose biosynthesis I
1. UDPglucose:D-glucose-6-phosphate 1-alpha-D-glucosyltransferase (rxn00605_c0), EC 2.4.1.15
   UDP-glucose + D-glucose-6-phosphate ⇌ UDP + Trehalose 6-phosphate  (cytosol)
   Genes: Annotation_Ak83.CDS.7942

choline-O-sulfate degradation
1. Choline sulfate sulfohydrolase (rxn00756_c0), EC 3.1.6.6
   H2O + Choline sulfate → H+ + Sulfate + Choline  (cytosol)
   Genes: smc00127 or (smc00127)

Synthesis and degradation of ketone bodies
1. (S)-3-Hydroxy-3-methylglutaryl-CoA acetoacetate-lyase (rxn00991_c0), EC 4.1.3.4
   HMG-CoA ⇌ Acetyl-CoA + Acetoacetate  (cytosol)
   Genes: Annotation_Ak83.CDS.10476
2. 3 Hydroxybutanoate NAD oxidoreductase (rxn00992_c0), EC 1.1.1.30
   NAD + (R)-3-Hydroxybutanoate ⇌ NADH + H+ + Acetoacetate  (cytosol)
   Genes: Annotation_Ak83.CDS.10061

superpathway of (Kdo)2-lipid A biosynthesis
1. D-Arabinose-5-phosphate ketol-isomerase (rxn01117_c0), EC 5.3.1.13
   D-Arabinose5-phosphate ⇌ D-Ribulose5-phosphate  (cytosol)
   Genes: (smc02268) or ((smc02268))

succinoglycan biosynthesis
1. UDP galactose:undecaprenyl-phosphate galactose phosphotransferase (rxn01119), EC 2.7.8.6
   UDP-galactose + Undecaprenylphosphate ⇌ UMP + alpha-D-Galactosyl-diphosphoundecaprenol  (cytosol)
   Genes: Annotation_Ak83.CDS.10123

superpathway of trimethylamine degradation
1. L-Glutamate:methylamine ligase (ADP-forming) (rxn01159), EC 6.3.4.12
   ATP + L-Glutamate + Methanamine ⇌ H+ + Phosphate + ADP + N5-Methyl-L-glutamine  (cytosol)
   Genes: smc02613 or smc02613

L-lysine biosynthesis I
1. L-Aspartate-4-semialdehyde hydro-lyase (adding pyruvate and (rxn01644_c0), EC 4.2.1.52
   Pyruvate + L-Aspartate4-semialdehyde → 2 H2O + H+ + Dihydrodipicolinate  (cytosol)
   Genes: (smc02404 or Annotation_Ak83.CDS.9508 or Annotation_Ak83.CDS.9875 or smc03259) or (smc02404)

Tropane, piperidine and pyridine alkaloid biosynthesis
1. 2-Aminoadipate 6-semialdehyde (rxn01664_c0), EC 1.4.1.18
   2-Aminoadipate 6-semialdehyde → H2O + H+ + delta1-Piperideine-6-L-carboxylate  (cytosol)
   Genes: none (spontaneous)

L-valine degradation I
1. 2-Methylpropanoyl-CoA:(acceptor) 2,3-oxidoreductase (rxn01924_c0), EC 1.3.8.-
   FADH2 + Methacrylyl-CoA → FAD + Isobutyryl-CoA  (cytosol)
   Genes: Annotation_Ak83.CDS.9768

Aminobenzoate degradation
1. 4-Nitrophenyl phosphate phosphohydrolase (rxn02166_c0), EC 3.1.3.1, 3.1.3.2, 3.1.3.41
   H2O + 4-Nitrophenyl phosphate → H+ + Phosphate + PNP  (cytosol)
   Genes: (smc01907 or smc03108) or ((smc01907 or smc03108) or (Annotation_Ak83.CDS.3314 or Annotation_Ak83.CDS.9886 or Annotation_Ak83.CDS.10567 or Annotation_Ak83.CDS.10587 or Annotation_Ak83.CDS.10566))

Biosynthesis of siderophore group nonribosomal peptides
1. Isochorismate pyruvate-hydrolase (rxn02177_c0), EC 3.3.2.1
   H2O + Isochorismate → Pyruvate + 2,3-Dihydroxy-2,3-dihydrobenzoate  (cytosol)
   Genes: Annotation_Ak83.CDS.8716

Selenocompound metabolism
1. ATP:selenide, water phosphotransferase (rxn02569_c0), EC 2.7.9.3
   H2O + ATP + Selenide ⇌ 2 H+ + Phosphate + AMP + Selenophosphate  (cytosol)
   Genes: Annotation_Ak83.CDS.8058

aminopropanol phosphate biosynthesis II
1. L-2-amino-3-oxobutanoate decarboxylation (spontaneous) (rxn02666_c0)
   H+ + L-2-Amino-acetoacetate → CO2 + Aminoacetone  (cytosol)
   Genes: none (spontaneous)

catechol degradation to beta-ketoadipate
1. 2,5-Dihydro-5-oxofuran-2-acetate lyase (decyclizing) (rxn02782_c0), EC 5.5.1.1
   Muconolactone ⇌ H+ + cis,cis-Muconate  (cytosol)
   Genes: smc00459 or smc00459

Polycyclic aromatic hydrocarbon degradation
1. rxn03906 (rxn03906_c0), EC 1.14.13.1, 1.14.13.135
   NADH + 2 H+ + O2 + 1-Hydroxy-2-naphthoate → NAD + H2O + CO2 + 1,2-Naphthalenediol  (cytosol)
   Genes: smc02116 or (smc02116)

Butirosin and neomycin biosynthesis
1. FMNH2:NAD+ oxidoreductase (rxn03974_c0), EC 1.5.1.-, 1.5.1.29, 1.5.1.39
   NADH + H+ + FMN → NAD + FMNH2  (cytosol)
   Genes: Annotation_Ak83.CDS.9736
2. FMNH2:NADP+ oxidoreductase (rxn03975_c0), EC 1.5.1.-, 1.5.1.29, 1.5.1.38
   NADPH + H+ + FMN → NADP + FMNH2  (cytosol)
   Genes: Annotation_Ak83.CDS.9736

molybdenum cofactor biosynthesis
1. Molybdate ABC transport (rxn05619), EC 3.6.3.29, 3.A.1.8.-
   Molybdate [extracellular space] + H2O [cytosol] + ATP [cytosol] → H+ [cytosol] + Phosphate [cytosol] + ADP [cytosol] + Molybdate [cytosol]
   Genes: (smc03196 and smc03197 and smc03198) or (smc03196 and smc03197 and smc03198)

long-chain fatty acid activation
1. fatty-acid--CoA ligase (tetradecanoate) (rxn05736_c0), EC 6.2.1.3
   CoA + H+ + ATP + Myristic acid → PPi + AMP + Myristoyl-CoA  (cytosol)
   Genes: (smc00592 or smc02162 or smc00965 or smc00261) or ((smc00592 or smc02162 or smc00965 or smc00261) or (Annotation_Ak83.CDS.10657 or Annotation_Ak83.CDS.9022))
2. fatty-acid--CoA ligase (octadecanoate) (rxn09449_c0), EC 6.2.1.3
   CoA + H+ + ATP + ocdca → PPi + AMP + strcoa  (cytosol)
   Genes: (smc00592 or smc02162 or smc00965 or smc00261) or ((smc00592 or smc02162 or smc00965 or smc00261) or (Annotation_Ak83.CDS.10657 or Annotation_Ak83.CDS.9022))

superpathway of histidine, purine, and pyrimidine biosynthesis
1. dihydoorotic acid dehydrogenase (quinone8) (rxn08335_c0), EC 1.3.3.1, 1.3.5.2
   Ubiquinone-8 + S-Dihydroorotate → Orotate + Ubiquinol-8  (cytosol)
   Genes: smc02245 or (smc02245)

superpathway of fatty acid biosynthesis II (plant)
1. enoyl-[acyl-carrier-protein] reductase (NADH) (n-C16:0) (rxn08392), EC 1.3.1.9
   NADH + H+ + (2E)-Hexadecenoyl-[acp] → NAD + Palmitoyl-ACP  (cytosol)
   Genes: (smc00005 and smc00326) or (smc00005 and smc00326)
2. fatty-acyl-ACP hydrolase (rxn08436), EC 3.1.2.14
   H2O + Palmitoyl-ACP → H+ + Palmitate + ACP  (cytosol)
   Genes: smc02273 or smc02273

glycerol-3-phosphate to cytochrome bo oxidase electron transfer
1. glycerol-3-phosphate dehydrogenase (ubiquinone-8) (rxn08556_c0), EC 1.1.5.3, 1.1.99.5
   Ubiquinone-8 + Glycerol-3-phosphate → Glycerone-phosphate + Ubiquinol-8  (cytosol)
   Genes: smc02520 or (smc02520)
2. glycerol-3-phosphate dehydrogenase (demethylmenaquinone-8) (rxn08558_c0), EC 1.1.5.3, 1.1.99.5
   Glycerol-3-phosphate + 2-Demethylmenaquinone 8 → Glycerone-phosphate + 2-Demethylmenaquinol 8  (cytosol)
   Genes: smc02520 or (smc02520)

Lipid A-core biosynthesis (E. coli K-12)
1. heptosyltransferase I (LPS core synthesis) (rxn08710_c0), EC 2.4.-.-
   ADP-L-glycero-D-manno-heptose + kdo2-lipid a → ADP + heptosyl-kdo2-lipidA  (cytosol)
   Genes: unknown gene
2. heptosyltransferase II (LPS core synthesis) (rxn08711_c0), EC 2.-.-.-
   ADP-L-glycero-D-manno-heptose + heptosyl-kdo2-lipidA → ADP + heptosyl-heptosyl-kdo2-lipidA  (cytosol)
   Genes: unknown gene

aerobic respiration I (cytochrome c)
1. NADH dehydrogenase (ubiquinone-8 ) (rxn08975_c0), EC 1.6.5.2, 1.6.5.3, 1.6.5.9
   NADH + Ubiquinone-8 + H+ → NAD + Ubiquinol-8  (cytosol)
   Genes: (smc04452 or Annotation_Ak83.CDS.10042) or ((smc04452))

ATP biosynthesis
1. ATP synthase (four protons for one ATP) (rxn10042_c0), EC 3.6.3.14, 7.1.2.2
   4 H+ [extracellular space] + Phosphate [cytosol] + ADP [cytosol] ⇌ H2O [cytosol] + 3 H+ [cytosol] + ATP [cytosol]
   Genes: (smc00870 and smc02498 and (smc00868 or smc00869) and smc00872 and smc02501 and smc02500 and smc02499 and smc00871 and smc02502) or ((smc00870 and smc02498 and (smc00868 or smc00869) and smc00872 and smc02501 and smc02500 and smc02499 and smc00871 and smc02502))

superpathway of phospholipid biosynthesis I (bacteria)
1. stearoyl-glycerol-3-phosphate O-acyltransferase (rxn10204_c0), EC 2.3.1.15
   Glycerol-3-phosphate + strcoa → CoA + 1-octadecanoyl-sn-glycerol 3-phosphate  (cytosol)
   Genes: (smc01362 and smc01784) or ((smc01362 and smc01784))